matlab (sysbiolux/ISB705MetabolicNetworkModeling): Transport, extracellular (part 13 of 22)
Organism: Homo sapiens
2652 reactions and 291 genes.

1519. ATP-Binding Cassette (ABC) Tcdb:3.A.1.208.15 (r1530), EC 2.3.1.86
   H2O [cytosol] + ATP [cytosol] + Reduced Glutathione [cytosol] => H+ [cytosol] + ADP [cytosol] + Orthophosphate [cytosol] + Reduced Glutathione [extracellular space]
   Genes: ABCC5
   Evidence: PMID 16858612

1520. Major Facilitator (Mfs) Tcdb:2.A.1.14.6 (r2136)
   Sodium [extracellular space] + Orthophosphate [extracellular space] => Orthophosphate [cytosol] + Sodium [cytosol]
   Genes: SLC17A1
   Evidence: PMID 12811560

1521. Nucleobase:Cation Symporter-2 (Ncs2) Tcdb:2.A.40.6.1 (r2370)
   2 Sodium [extracellular space] + L-Ascorbate [extracellular space] => 2 Sodium [cytosol] + L-Ascorbate [cytosol]
   Genes: SLC23A1
   Evidence: PMID 12845532

1522. Concentrative Nucleoside Transporter (Cnt) Tcdb:2.A.41.2.3 (r2447)
   Sodium [extracellular space] + Deoxyuridine [extracellular space] => Sodium [cytosol] + Deoxyuridine [cytosol]
   Genes: SLC28A1 or SLC28A3
   Evidence: PMID 10772724, 12856181

1523. Concentrative Nucleoside Transporter (Cnt) Tcdb:2.A.41.2.4 (r2449)
   Sodium [extracellular space] + Deoxyinosine [extracellular space] => Sodium [cytosol] + Deoxyinosine [cytosol]
   Genes: SLC28A2 or SLC28A3
   Evidence: PMID 10772724, 12856181

1524. Phosphate Transport In/Out via Na+ Symporter (PIt8)
   1.5 Sodium [extracellular space] + Orthophosphate [extracellular space] <=> Orthophosphate [cytosol] + 1.5 Sodium [cytosol]
   Genes: SLC20A1 or SLC20A2
   Evidence: PMID 12759754

1525. Phosphate Transport In/Out via Two Na+ Symporter (PIt9)
   2 Sodium [extracellular space] + Orthophosphate [extracellular space] <=> Orthophosphate [cytosol] + 2 Sodium [cytosol]
   Genes: SLC34A3
   Evidence: PMID 12750889

1526. Transport of Alanylalanine by the Apical Pept1 Amino Acid Transporters (ALAALAPEPT1tc)
   H+ [extracellular space] + D-Alanyl-D-Alanine [extracellular space] => H+ [cytosol] + D-Alanyl-D-Alanine [cytosol]
   Genes: SLC15A1
   Evidence: PMID 7858848, 14965252, 14977407, 10330047
   Note: PEPT1 appears to transport all di- and tri- peptides across the brush border of the intestinal cells (Sareen S. Gropper, Jack L. Smith, James L. Groff (2009) Advanced nutrition and human metabolism, Wadsworth cengage learning, 5th edition, page 193). PEPT1 is expressed highly in intestinal cells where as PEPT2 is localized to renal cells (PMID: 10330047).

1527. Transport of L-Ascorbate by Svct1 Or Svct2 Transporter (ASCBSVCTtc)
   H2O [cytosol] + ATP [cytosol] + 2 Sodium [extracellular space] + L-Ascorbate [extracellular space] => H+ [cytosol] + ADP [cytosol] + Orthophosphate [cytosol] + 2 Sodium [cytosol] + L-Ascorbate [cytosol]
   Genes: SLC23A1 or SLC23A2
   Evidence: PMID 18094143, 11396616, 17222174
   Note: SVCT1 and SVCT2 differ in their tissue distribution, SVCT1 is more ubiquitously expressed, where as SVCT1 is confined to intestine, liver and kidney. The Na+ symport transport is energized by Na+/K+ ATPase, therefore its a secondary active transport ( G.F.M. Ball (2006) Vitamins their role in the human body, Blackwell publishing, chapter 19, page 395-398). Vitamin C is absorbed only in ascorbate form, can be oxidized into dehydroascorbate, and can then enter the blood stream (Sareen S. Gropper, Jack L. Smith, James L. Groff (2009) Advanced nutrition and human metabolism, Wadsworth cengage lear

1528. Transport of L-Carnosine by the Apical Pept1 Amino Acid Transporters (CARPEPT1tc)
   H+ [extracellular space] + Carnosine [extracellular space] => H+ [cytosol] + Carnosine [cytosol]
   Genes: SLC15A1
   Evidence: PMID 7858848, 14965252, 14977407, 10330047
   Note: PEPT1 appears to transport all di- and tri- peptides across the brush border of the intestinal cells (Sareen S. Gropper, Jack L. Smith, James L. Groff (2009) Advanced nutrition and human metabolism, Wadsworth cengage learning, 5th edition, page 193). PEPT1 is expressed highly in intestinal cells where as PEPT2 is localized to renal cells (PMID: 10330047).

1529. Transport of Carnosine (CARNtr)
   Carnosine [extracellular space] <=> Carnosine [cytosol]

1530. Transport of D-Galactose from Extracellular Space to Cytosol of Mucosal Cells in Small Intestine (GALSGLT1le)
   H2O [cytosol] + ATP [cytosol] + 2 Sodium [extracellular space] + D-Galactose [extracellular space] => H+ [cytosol] + ADP [cytosol] + Orthophosphate [cytosol] + 2 Sodium [cytosol] + D-Galactose [cytosol]
   Genes: SLC5A1
   Evidence: PMID 20522896, 14642859, 17468205, 7730974
   Note: SGLT-1 can also transport sugars coupled with H+ instead of Na+, under conditions of decreased extra-cellular ph. However, the affinity for glucose decreases with H+ coupled transport. (PMID: 17468205). The transport system is energized by Na/K ATPase activity (PMID: 7730974, Journal of animal science (2001) volume 79, (E suppl) E59:E72). Reversible transport for SGLT-1 has been suggested in a 6-state model in PMCID: PMC3000923.

1531. Transport of Glycyl-Glycine by the Apical Pept1 Amino Acid Transporters (GLYGLYPEPT1tc)
   Glycyl-Glycine [extracellular space] => Glycyl-Glycine [cytosol]
   Genes: SLC15A1
   Evidence: PMID 7858848, 14965252, 14977407, 10330047
   Note: PEPT1 appears to transport all di- and tri- peptides across the brush border of the intestinal cells (Sareen S. Gropper, Jack L. Smith, James L. Groff (2009) Advanced nutrition and human metabolism, Wadsworth cengage learning, 5th edition, page 193). PEPT1 is expressed highly in intestinal cells where as PEPT2 is localized to renal cells (PMID: 10330047).

1532. Transport of Glycylphenylalanine by the Apical Pept1 Amino Acid Transporters (GLYPHEPEPT1tc)
   H+ [extracellular space] + Glycyl-Phenylalanine [extracellular space] => H+ [cytosol] + Glycyl-Phenylalanine [cytosol]
   Genes: SLC15A1
   Evidence: PMID 7858848, 14965252, 14977407, 10330047
   Note: PEPT1 appears to transport all di- and tri- peptides across the brush border of the intestinal cells (Sareen S. Gropper, Jack L. Smith, James L. Groff (2009) Advanced nutrition and human metabolism, Wadsworth cengage learning, 5th edition, page 193). PEPT1 is expressed highly in intestinal cells where as PEPT2 is localized to renal cells (PMID: 10330047).

1533. Transport of Glycylsarcosine by the Apical Pept1 Amino Acid Transporters (GLYSARPEPT1tc)
   H+ [extracellular space] + Glycylsarcosine [extracellular space] => H+ [cytosol] + Glycylsarcosine [cytosol]
   Genes: SLC15A1
   Evidence: PMID 7858848, 14965252, 14977407, 10330047, 20571525
   Note: PEPT1 appears to transport all di- and tri- peptides across the brush border of the intestinal cells (Sareen S. Gropper, Jack L. Smith, James L. Groff (2009) Advanced nutrition and human metabolism, Wadsworth cengage learning, 5th edition, page 193). PEPT1 is expressed highly in intestinal cells where as PEPT2 is localized to renal cells (PMID: 10330047). glycine-sarcosine is also transported accros the brain specifically by PEPT2 (PMID: 20571525).

1534. Transport of Leucylglycine by the Apical Pept1 Amino Acid Transporters (LEUGLYPEPT1tc)
   H+ [extracellular space] + Leucyl-Glycine [extracellular space] => H+ [cytosol] + Leucyl-Glycine [cytosol]
   Genes: SLC15A1
   Evidence: PMID 7858848, 14965252, 14977407, 10330047
   Note: PEPT1 appears to transport all di- and tri- peptides across the brush border of the intestinal cells (Sareen S. Gropper, Jack L. Smith, James L. Groff (2009) Advanced nutrition and human metabolism, Wadsworth cengage learning, 5th edition, page 193). PEPT1 is expressed highly in intestinal cells where as PEPT2 is localized to renal cells (PMID: 10330047).

1535. Transport of Nicotinate (NACHORCTL3le)
   H+ [extracellular space] + Nicotinate [extracellular space] => H+ [cytosol] + Nicotinate [cytosol]
   Genes: SLC22A13
   Evidence: PMID 18411268, 15728713, 21749321
   Note: nicotinate is essential for life expansion, needs to be re-absorbed. Can be either obtainedfrom diet, from tryptophan or breakdown of proteins. Low pH is required for an efficient uptake. The orphan transporter is highly operative in PCT og kidneys. Some authors have also suggested involvement of SLC5A8 in niacin uptake when niacin is administered at high pharmacological doses (PMID: 21749321).

1536. Transport of Phosphatidylcholine (PCHOLHSTDe)
   Phosphatidylcholine [cytosol] => Phosphatidylcholine [extracellular space]
   Note: transported in chylomicrons into lymph

1537. Transport of Sorbitol (Diffusion) (SBTle)
   D-Sorbitol [extracellular space] => D-Sorbitol [cytosol]
   Evidence: PMID 20522896

1538. Adenosine Transport (1:2 Na/Adn Symport) (ADNt5le)
   2 Sodium [extracellular space] + Adenosine [extracellular space] => 2 Sodium [cytosol] + Adenosine [cytosol]
   Genes: SLC28A3

1539. Hydrolysis of Cholesterol Ester by Cholesterol Esterase (CHOLESTle), EC 3.1.1.13
   H2O + Cholesterol Ester => H+ + Cholesterol + R Total  (extracellular space)
   Genes: LIPA

1540. Rtotal Transport (RTOTALt)
   R Total [extracellular space] <=> R Total [cytosol]
   Evidence: PMID 14598172

1541. Uptake of Rtotal (RTOTALFATPc)
   ATP [cytosol] + CoA [cytosol] + R Total [extracellular space] => AMP [cytosol] + Diphosphate [cytosol] + R Total Coenzyme A [cytosol]
   Genes: SLC27A4
   Evidence: PMID 10518211, 20086080, 12856180
   Note: major intestinal fatty acid transport protein, may also act in co-ordination with acyl co-A synthetase. The transport is ATP driven, further the transporter itself has fatty acid activating enzymic properties (PMID: 12856180).

1542. Cytidine Transport (1:2 Na/Cytd Symport) (CYTDt5le)
   2 Sodium [extracellular space] + Cytidine [extracellular space] => 2 Sodium [cytosol] + Cytidine [cytosol]
   Genes: SLC28A3

1543. Transport of Q10 (Coqe)
   Ubiquinone-10 [extracellular space] <=> Ubiquinone-10 [cytosol]

1544. Uptake of Food Iron by Dmt1 Transporter (FE2DMT1)
   H+ [extracellular space] + Iron (Fe2+) [extracellular space] => H+ [cytosol] + Iron (Fe2+) [cytosol]
   Genes: SLC11A2

1545. Transport of Ferrous Iron into Blood (FE3MTP1)
   Iron (Fe3+) [cytosol] => Iron (Fe3+) [extracellular space]
   Genes: SLC40A1

1546. Acid Phosphatase (FMN), Extracellular (FMNALKPle)
   H2O + Flavin Mononucleotide => Orthophosphate + Riboflavin  (extracellular space)
   Genes: ACP1 or ACP1 or ACP1 or ALPI

1547. Riboflavin Transport (ATP Dependent) (RIBFLVt3)
   H2O [cytosol] + ATP [cytosol] + Riboflavin [extracellular space] => H+ [cytosol] + ADP [cytosol] + Orthophosphate [cytosol] + Riboflavin [cytosol]
   Genes: SLC52A3
   Evidence: PMID 8304455
   Note: _01-25-05 IT based on SAid et al., 1994, Am. Physiol. Soc., G15-G21.

1548. Postulated Transport Reaction (r1106)
   Riboflavin [extracellular space] <=> Riboflavin [cytosol]
   Evidence: PMID 10049700, 10574970, 11389679, 11557028, 11564694, 12824232, 12930836, 14574404, 16288981, 911815

1549. Secretion of Riboflavin (RIBFLVte)
   H2O [cytosol] + ATP [cytosol] + Riboflavin [cytosol] => H+ [cytosol] + ADP [cytosol] + Orthophosphate [cytosol] + Riboflavin [extracellular space]
   Genes: SLC52A2 or SLC52A1
   Evidence: PMID 21854757, 20463145
   Note: both entry and exit of riboflavin from the enterocytes in energy dependant and Na+ independant. Carrier protein mediated.

1550. Difussion of Glycerol Accross the Brush Border Membrane (GLYCTDle)
   Glycerol [extracellular space] <=> Glycerol [cytosol]

1551. Water And Glycerol Transport by Aqp (H2OGLYAQPt)
   H2O [extracellular space] + Glycerol [extracellular space] <=> H2O [cytosol] + Glycerol [cytosol]
   Genes: AQP3 or AQP7 or AQP9 or AQP10

1552. Guanosine Transport in via Sodium (1:2) Symport (GSNt5le)
   2 Sodium [extracellular space] + Guanosine [extracellular space] => 2 Sodium [cytosol] + Guanosine [cytosol]
   Genes: SLC28A3

1553. Inosine Transport in via Sodium (1:2) Symport (INSt5le)
   2 Sodium [extracellular space] + Inosine [extracellular space] => 2 Sodium [cytosol] + Inosine [cytosol]
   Genes: SLC28A3

1554. Release of Heme into the Blood (PHEMEe)
   Protoheme [cytosol] => Protoheme [extracellular space]
   Genes: SLC46A1 or FLVCR1
   Evidence: PMID 16865768
   Note: feline leukemia virus subgroup receptor c is responsible for heme transport into the protal blood.

1555. (R)-Pantetheine Amidohydrolase (PNTEHe), EC 3.5.1.92
   H2O + Pantetheine => (R)-Pantothenate + Cysteamine  (extracellular space)

1556. Cysteamine:Oxygen Oxidoreductase, Extracellular (CYSAMOe), EC 1.13.11.19
   Oxygen + Cysteamine => H+ + Hypotaurine  (extracellular space)

1557. Pantothenate Sodium Symporter Ii (PNTOt5)
   H2O [cytosol] + ATP [cytosol] + Sodium [extracellular space] + (R)-Pantothenate [extracellular space] => H+ [cytosol] + ADP [cytosol] + Orthophosphate [cytosol] + Sodium [cytosol] + (R)-Pantothenate [cytosol]
   Genes: SLC5A6
   Evidence: PMID 10329687, 10334869, 12646417, 15561972, 9516450
   Note: _01-25-05 based on Wang et al., JBC, 1999,1 274(21), 14875-14888. IT 03-07-05:replaced IT: now based on  Balamurugan et al, 2005, Am J Physiol Renal Physiol, 288, F823-831,2005

1558. Active Transport (r0974)
   Sodium [extracellular space] + (R)-Pantothenate [extracellular space] <=> Sodium [cytosol] + (R)-Pantothenate [cytosol]
   Evidence: PMID 10334869, 12603856, 17024033, 9516450

1559. Release of Pantothenate (PNTORDe)
   (R)-Pantothenate [cytosol] => (R)-Pantothenate [extracellular space]
   Evidence: PMID 21749321
   Note: not much is known about the pantothenic acid exit across the basolateral membrane. Diffusion reaction is hypothetical. However, uptake of pantothenate by RBCs takes place by simple diffusion (G.F.M. Ball (2006) Vitamins their role in the human body, Blackwell publishing, chapter 15, page 329.).

1560. Pantothenate Sodium Symporter Ii (PNTOt5le)
   H2O [cytosol] + ATP [cytosol] + 2 Sodium [extracellular space] + (R)-Pantothenate [extracellular space] => H+ [cytosol] + ADP [cytosol] + Orthophosphate [cytosol] + 2 Sodium [cytosol] + (R)-Pantothenate [cytosol]
   Genes: SLC5A6

1561. HMR_9607
   2 Sodium [extracellular space] + (R)-Pantothenate [extracellular space] => 2 Sodium [cytosol] + (R)-Pantothenate [cytosol]
   Genes: SLC5A6

1562. Phosphopantetheine Adenylyltransferase, Extracellular (PTPATe), EC 2.7.7.3
   H+ + ATP + Pantetheine 4-Phosphate => Diphosphate + Dephospho Coenzyme A  (extracellular space)

1563. Transport of Ubiquinol into Lymph (Q10H2e)
   Ubiquinol-10 [cytosol] <=> Ubiquinol-10 [extracellular space]
   Evidence: PMID 17482886
   Note: plasma concentration of ubiquinol indicates healthy state of an individual.

1564. Uptake of Rtotal2 (RTOTAL2FATPc)
   ATP [cytosol] + CoA [cytosol] + R Total 2 Position [extracellular space] => AMP [cytosol] + Diphosphate [cytosol] + R Total 2 Coenzyme A [cytosol]
   Genes: SLC27A4
   Evidence: PMID 10518211, 20086080, 12856180
   Note: major intestinal fatty acid transport protein, may also act in co-ordination with acyl co-A synthetase. The transport is ATP driven, further the transporter itself has fatty acid activating enzymic properties (PMID: 12856180).

1565. Secretion of Sulfocysteine into Extracellular Space (SFCYSe)
   S-Sulfo-L-Cysteine [cytosol] <=> S-Sulfo-L-Cysteine [extracellular space]
   Evidence: PMID 2621485
   Note: sulfocysteine is exfreted in urine

1566. Absorption for Spermine Across the Basolateral Side (SPRMTDe)
   Spermine [extracellular space] <=> Spermine [cytosol]
   Genes: SLC22A1
   Evidence: PMID 11564949
   Note: polyamines are taken up by diffusion process, although specific carriers and para-cellular transport has also been documented.

1567. Spermine Transport via Proton Antiport (SPRMt2r)
   H+ [cytosol] + Spermine [extracellular space] <=> H+ [extracellular space] + Spermine [cytosol]
   Evidence: PMID 21749716
   Note: taken from RBC model

1568. Thymidine Transport (1:2 Na/Thymd Symport) (THMDt5le)
   2 Sodium [extracellular space] + Thymidine [extracellular space] => 2 Sodium [cytosol] + Thymidine [cytosol]
   Genes: SLC28A3

1569. Transport of Uridine via Sodium Symport (1:2) (URIt5le)
   2 Sodium [extracellular space] + Uridine [extracellular space] => 2 Sodium [cytosol] + Uridine [cytosol]
   Genes: SLC28A3

1570. Transport of 3- (4-Hydroxyphenyl)Pyruvate (34HPPte)
   3-(4-Hydroxyphenyl)Pyruvate [extracellular space] <=> 3-(4-Hydroxyphenyl)Pyruvate [cytosol]

1571. Transport of 3-Methyl-2-Oxobutanoate (3MOBte)
   3-Methyl-2-Oxobutanoate [extracellular space] <=> 3-Methyl-2-Oxobutanoate [cytosol]

1572. Transport of 3-Methyl-2-Oxopentanoate (3MOPte)
   3-Methyl-2-Oxopentanoate [extracellular space] <=> 3-Methyl-2-Oxopentanoate [cytosol]

1573. Transport of 4-Methyl-2-Oxopentanoate (4MOPte)
   4-Methyl-2-Oxopentanoate [extracellular space] <=> 4-Methyl-2-Oxopentanoate [cytosol]

1574. Transport of 5-S-Methyl-5-Thioadenosine (5MTAte)
   5-Methylthioadenosine [extracellular space] <=> 5-Methylthioadenosine [cytosol]

1575. Transport of 5-Oxoprolinate (5OXPROt)
   2 Sodium [extracellular space] + 5-Oxoprolinate [extracellular space] <=> 2 Sodium [cytosol] + 5-Oxoprolinate [cytosol]

1576. Transport of 5-Amino-1- (5-Phospho-D-Ribosyl)Imidazole-4-Carboxamide (AICARte)
   5-Amino-1-(5-Phospho-D-Ribosyl)Imidazole-4-Carboxamide [extracellular space] <=> 5-Amino-1-(5-Phospho-D-Ribosyl)Imidazole-4-Carboxamide [cytosol]

1577. Transport of Anthranilate (ANTHte)
   Anthranilate [extracellular space] <=> Anthranilate [cytosol]

1578. Transport of N-Carbamoyl-L-Aspartate (CBASPte)
   N-Carbamoyl-L-Aspartate [extracellular space] <=> N-Carbamoyl-L-Aspartate [cytosol]

1579. Transport of L-Malate (MAL_Lte)
   (S)-Malate [extracellular space] <=> (S)-Malate [cytosol]

1580. Transport of L-Iduronate (IDOURte)
   L-Iduronate [extracellular space] <=> L-Iduronate [cytosol]

1581. Transport of Glyceraldehyde (GLYALDtr)
   Sodium [extracellular space] + D-Glyceraldehyde [extracellular space] <=> Sodium [cytosol] + D-Glyceraldehyde [cytosol]

1582. Transport of Creatinine (CRTNtr)
   Creatinine [extracellular space] <=> Creatinine [cytosol]

1583. Transport of 3-Hydroxyanthranilate (3ANTHRNtr)
   3-Hydroxyanthranilate [extracellular space] <=> 3-Hydroxyanthranilate [cytosol]

1584. Transport of 2-Phospho-D-Glycerate (2PGtr)
   2-Phospho-D-Glycerate [extracellular space] <=> 2-Phospho-D-Glycerate [cytosol]

1585. Transport of Choline Phosphate (CHOLPtr)
   Choline Phosphate [extracellular space] <=> Choline Phosphate [cytosol]

1586. Transport of Cystine (CYST_Ltr)
   L-Cystathionine [extracellular space] <=> L-Cystathionine [cytosol]

1587. Transport of dCMP (DCMPtr)
   Deoxycytidylic Acid [extracellular space] <=> Deoxycytidylic Acid [cytosol]

1588. Transport of Dihydroxyacetone Phosphate (DHAPtr)
   Dihydroxyacetone Phosphate [extracellular space] <=> Dihydroxyacetone Phosphate [cytosol]

1589. Transport of Dimethylglycine (DMGLYtr)
   N,N-Dimethylglycine [extracellular space] <=> N,N-Dimethylglycine [cytosol]

1590. Transport of Ethanolamine Phosphate (ETHAMPtr)
   Ethanolamine Phosphate [extracellular space] <=> Ethanolamine Phosphate [cytosol]

1591. Transport of Fumarate (FUMtr)
   Fumarate [extracellular space] <=> Fumarate [cytosol]

1592. Transport of Glycerophosphocholine (G3PCtr)
   Glycerophosphocholine [extracellular space] <=> Glycerophosphocholine [cytosol]

1593. Transport of D-Glucuronate (GLCURtr)
   D-Glucuronate [extracellular space] <=> D-Glucuronate [cytosol]

1594. Transport of Isocitrate (ICITtr)
   Isocitric Acid [extracellular space] <=> Isocitric Acid [cytosol]

1595. Transport of L-2-Aminoadipate (L2AADPtr)
   L-2-Aminoadipate [extracellular space] <=> L-2-Aminoadipate [cytosol]

1596. Transport of Xanthine (XANtr)
   Xanthine [extracellular space] <=> Xanthine [cytosol]

1597. Transport of XMP (XMPtr)
   Xanthylic Acid [extracellular space] <=> Xanthylic Acid [cytosol]

1598. Transport of Xanthosine (XTSNtr)
   Xanthosine [extracellular space] <=> Xanthosine [cytosol]

1599. Transport of 3-Phospho-D-Glycerate (3PGtr)
   3-Phospho-D-Glycerate [extracellular space] <=> 3-Phospho-D-Glycerate [cytosol]

1600. Transport of UDP-Glucuronate (UDPGLCURtr)
   Uridine-5'-Diphosphate-Glucuronate [extracellular space] <=> Uridine-5'-Diphosphate-Glucuronate [cytosol]

1601. Transport of IMP (IMPtr)
   Inosine-5'-Monophosphate [extracellular space] <=> Inosine-5'-Monophosphate [cytosol]

1602. Transport of Glycerophosphoric Acid (GLYC3tr)
   Glycerol 3-Phosphate [extracellular space] <=> Glycerol 3-Phosphate [cytosol]

1603. Formation of Glycerol-3-Phosphate (GLYC2P3Pc), EC 3.1.1.4
   Glycerol 2-Phosphate <=> Glycerol 3-Phosphate  (cytosol)
   Evidence: PMID 182119, 3829393
   Note: It seems likely that glycerol 1:2-cyclic phosphate has not previously been reported as a metabolic product of glycerylphosphorylcholine and glycerylphosphorylethanolamine decomposition because of its extreme acid-lability. This means that it is quickly hydrolysed in acid protein-denaturing agents, such as trichloroacetic acid. In addition, we have established that in tissues there is an Mg2+-dependent phosphodiesterase that can rapidly open the ring and produce glycerophosphate.

1604. Transport of Nicotinate D-Ribonucleotide (NICRNtr)
   Nicotinate D-Ribonucleotide [extracellular space] <=> Nicotinate D-Ribonucleotide [cytosol]

1605. Transport of Orotidylic Acid (OROT5Ptr)
   Orotidine 5'-Phosphate [extracellular space] <=> Orotidine 5'-Phosphate [cytosol]

1606. Leukotriene Transport by ABCa8 (LEUKABCtc)
   H2O [cytosol] + ATP [cytosol] + Leukotriene C4 [extracellular space] => H+ [cytosol] + ADP [cytosol] + Orthophosphate [cytosol] + Leukotriene C4 [cytosol]
   Genes: ABCA8

1607. Heme Transport by ABCg2 (PHEMEABCte)
   H2O [cytosol] + ATP [cytosol] + Protoheme [cytosol] => H+ [cytosol] + ADP [cytosol] + Orthophosphate [cytosol] + Protoheme [extracellular space]
   Genes: ABCG2

1608. CAMP Transport (ATP-Dependent) (CAMPt)
   H2O [cytosol] + ATP [cytosol] + 3,5-Cyclic Adenosine Monophosphate [cytosol] => H+ [cytosol] + ADP [cytosol] + Orthophosphate [cytosol] + 3,5-Cyclic Adenosine Monophosphate [extracellular space]
   Genes: ABCC4 or ABCC5 or ABCC5 or ABCC11
   Evidence: PMID 11447229, 12637526, 12835412, 14507663, 15631998

1609. CGMP Transport (ATP-Dependent) (CGMPt)
   H2O [cytosol] + ATP [cytosol] + 3,5-Cyclic Guanosine Monophosphate [cytosol] => H+ [cytosol] + ADP [cytosol] + Orthophosphate [cytosol] + 3,5-Cyclic Guanosine Monophosphate [extracellular space]
   Genes: ABCC4 or ABCC5 or ABCC5 or ABCC11
   Evidence: PMID 11447229, 12637526, 12835412, 14507663, 15631998

1610. Retinol Trasnport by Stra6 (RETt)
   Retinol [extracellular space] => Retinol [cytosol]
   Genes: (RBP4 and STRA6 and RBP1) or (RBP4 and STRA6 and RBP2)
   Evidence: PMID 1503811

1611. Glycine Synthase (Ec 2.1.2.10) (r0295)
   NADH + CO2 + Ammonium + 5,10-Methylenetetrahydrofolate => NAD+ + Glycine + 5,6,7,8-Tetrahydrofolate  (mitochondrion)
   Genes: AMT
   Evidence: PMID 7916605

1612. Transport of L-Arginosuccinic Acid (ARGSUCte)
   L-Arginosuccinic Acid [cytosol] => L-Arginosuccinic Acid [extracellular space]

1613. Transport of O-Propanoylcarnitine (PCRNte)
   Sodium [cytosol] + O-Propanoylcarnitine [cytosol] => Sodium [extracellular space] + O-Propanoylcarnitine [extracellular space]
   Genes: SLC22A5

1614. Transport of O-Propanoylcarnitine, Sodium Symport (HC02149td)
   O-Propanoylcarnitine [cytosol] <=> O-Propanoylcarnitine [extracellular space]
   Note: acylarnitine transport by diffusion

1615. Transport of Creatine Phosphate, Extracellular (Assumed Diffusion) (PCREATte)
   Phosphocreatine [cytosol] <=> Phosphocreatine [extracellular space]

1616. Transport of Cis-Aconitate, Extracellular (HC00342te)
   3 Sodium [cytosol] + Cis-Aconitate [cytosol] <=> 3 Sodium [extracellular space] + Cis-Aconitate [extracellular space]

1617. Transport of Hippurate (Benzoylglycine), Extracellular (BGLYte)
   N-Benzoylglycinate [cytosol] <=> N-Benzoylglycinate [extracellular space]

1618. Secretion of 3-Methyl-Thio-Propionate (3MTPte)
   3-Methyl-Thio-Propionate [cytosol] => 3-Methyl-Thio-Propionate [extracellular space]
   Evidence: PMID 3899101, 3085650, 1770796, 3689352
   Note: the evidence indicates that only vline, isoleucine, aspartate, and methionine are catabolized by skeletal muscle to provide carbon precursors for glutamate/glutamine and alanine. Knowledge of methionine metabolism in muscle is rather scanty. However, there is rather strong evidence that methionine is metabolied at least in part by a pathway independent of S-adenosylmethionine. This pathway involves first a transamination catalysed by the branched-chain amino acid amino transferases followed by oxidative decarboxylation by the branched-chain alpha-oxo-acid dehydrogenase. the reaminder of this p

1619. Transport of Elaidic Carnitine, Sodium Symport (ELAIDCRNte)
   Sodium [cytosol] + Elaidic carnitine [cytosol] <=> Sodium [extracellular space] + Elaidic carnitine [extracellular space]
   Note: sodium symport of acylcarnitine

1620. Transport of Elaidic Carnitine by Diffusion (ELAIDCRNtd)
   Elaidic carnitine [cytosol] <=> Elaidic carnitine [extracellular space]

1621. Transport of Linoleyl Carnitine, Sodium Symport (LNLCCRNNAt)
   Sodium [cytosol] + Linoleyl Carnitine [cytosol] <=> Sodium [extracellular space] + Linoleyl Carnitine [extracellular space]
   Note: acylarnitine transport by sodium symport

1622. Transport of Linoleyl Carnitine, Diffusion (LNLCCRNtd)
   Linoleyl Carnitine [cytosol] <=> Linoleyl Carnitine [extracellular space]

1623. Transport of Phenyl Lactate (PHLACHt)
   H+ [cytosol] + Phenyllactate [cytosol] <=> H+ [extracellular space] + Phenyllactate [extracellular space]
   Note: similar transport mechanism as pyruvate is assumed. No evidence for such reaction

1624. Transport of Tetradecanoyl Carnitine, Sodium Symport (TTDCRNNAt)
   Sodium [cytosol] + Tetradecenoylcarnitine(5) [cytosol] <=> Sodium [extracellular space] + Tetradecenoylcarnitine(5) [extracellular space]
   Note: acylarnitine transport by sodium symport

1625. Transport of 21-Hydroxypregnenolone, Active Transport (21HPRGNLONEt1), EC 3.1.1.4
   H2O [cytosol] + ATP [cytosol] + 21-Hydroxypregnenolone [cytosol] => H+ [cytosol] + ADP [cytosol] + Orthophosphate [cytosol] + 21-Hydroxypregnenolone [extracellular space]
   Note: no evidence for such reaction, similartransport mechanism as cholesterol is assumed.

1626. Transport of 21-Hydroxypregnenolone, Diffusion (21HPRGNLONEt2)
   21-Hydroxypregnenolone [cytosol] <=> 21-Hydroxypregnenolone [extracellular space]
   Note: no evidence for such reaction, similartransport mechanism as cholesterol is assumed.

1627. Transport of 3- (4-Hydroxyphenyl)Lactate (34HPLte)
   H+ [cytosol] + 3-(4-Hydroxyphenyl)Lactate [cytosol] <=> H+ [extracellular space] + 3-(4-Hydroxyphenyl)Lactate [extracellular space]
   Note: similar transportmechanism as pyruvate is assumed. No evidence for such reaction

1628. Transport of 3-Hydroxy-2-Methylpropanoate, Diffusion (3HMPtd)
   3-Hydroxy-2-Methylpropanoate [cytosol] <=> 3-Hydroxy-2-Methylpropanoate [extracellular space]
   Note: no evidence for such reaction,diffusion is assumed.

1629. Transport of 3- (3-Hydroxy-Phenyl)Propionate Hydroxy Derivative Glucuronide into Urine (3HPPNOHGLUCte)
   3-(3-Hydroxy-Phenyl)Propionate Hydroxy Derivative Glucuronide [cytosol] <=> 3-(3-Hydroxy-Phenyl)Propionate Hydroxy Derivative Glucuronide [extracellular space]
   Evidence: PMID 11375750
   Note: Glucuronide and sulphate conjugates of these methyl esters are major urinary

1630. Transpot of 3-Hydroxypropionate (3HPPt)
   3-Hydroxypropionate [cytosol] <=> 3-Hydroxypropionate [extracellular space]
   Note: no evidence for such reaction,diffusion is assumed.

1631. Transport of 3-Methoxytyramine, Diffusion (3MOXTYRt)
   3-Methoxytyramine [cytosol] <=> 3-Methoxytyramine [extracellular space]
   Note: no evidence for such reaction,diffusion is assumed.

1632. Transport of 3-Ureidoisobutyrate, Diffusion (3UIBtd)
   3-Ureidoisobutyrate [cytosol] <=> 3-Ureidoisobutyrate [extracellular space]
   Note: no evidence for such reaction,diffusion is assumed.

1633. Diffusion of 4-Acetamidobutanoate (4AABUTNt)
   4-Acetamidobutanoate [extracellular space] <=> 4-Acetamidobutanoate [cytosol]
   Note: no evidence for such reaction, diffusion assumed.

1634. Transport of 4- (Trimethylammonio)Butanoate, Sodium Symport (4TMEABUTNt1)
   Sodium [cytosol] + 4-(Trimethylammonio)Butanoate [cytosol] <=> Sodium [extracellular space] + 4-(Trimethylammonio)Butanoate [extracellular space]
   Note: no evidence for such reaction, transport mechanism similar to L-carnitine is assumed.

1635. Transport of 4- (Trimethylammonio)Butanoate, Proton Symport (4TMEABUTNt2)
   H+ [cytosol] + 4-(Trimethylammonio)Butanoate [cytosol] <=> H+ [extracellular space] + 4-(Trimethylammonio)Butanoate [extracellular space]
   Note: no evidence for such reaction, transport mechanism similar to L-carnitine is assumed.

1636. Transport of 5, 6-Dihydrothymine, Sodium Symport (56DTHMt)
   Sodium [cytosol] + 5,6-Dihydrothymine [cytosol] <=> Sodium [extracellular space] + 5,6-Dihydrothymine [extracellular space]
   Note: no evidence for such reaction, transport mechanism similar to thymine is assumed.

1637. Transport of 5, 6-Dihydrothymine, Diffusion (56DTHMtd)
   5,6-Dihydrothymine [cytosol] <=> 5,6-Dihydrothymine [extracellular space]
   Note: no evidence for such reaction,diffusion is assumed.

1638. Transport of 5, 6-Dihydrouracil, Sodium Symport (56DURAt)
   Sodium [cytosol] + 5,6-Dihydrouracil [cytosol] <=> Sodium [extracellular space] + 5,6-Dihydrouracil [extracellular space]

1639. Transport of 5, 6-Dihydrouracil, Diffusion (56DURAtd)
   5,6-Dihydrouracil [cytosol] <=> 5,6-Dihydrouracil [extracellular space]

1640. Transport of 5(S)-HPETE, Active Transport (5HPETATP), EC 3.1.1.4
   H2O [cytosol] + ATP [cytosol] + 5(S)-Hydroperoxyeicosatetraenoic Acid [cytosol] => H+ [cytosol] + ADP [cytosol] + Orthophosphate [cytosol] + 5(S)-Hydroperoxyeicosatetraenoic Acid [extracellular space]
   Evidence: PMID 9831619, 5555776, 23104810
   Note: Energy required for efflux of long chain fatty acids. We surmised that E. coli already possesses the ability to secrete FFA via native drug efflux pumps or other transport machinery and sought to identify the genes responsible in this study such that they could be overexpressed to allow improved production of FFA.

1641. Transport of 5(S)-HPETE, Diffusion (5HPETtd)
   5(S)-Hydroperoxyeicosatetraenoic Acid [cytosol] <=> 5(S)-Hydroperoxyeicosatetraenoic Acid [extracellular space]
   Note: no evidence for such reaction,diffusion is assumed.

1642. Transport of Cholesta-5, 7-Dien-3Beta-Ol, Active Transport (7DHCHSTEROLt), EC 3.1.1.4
   H2O [cytosol] + ATP [cytosol] + Cholesta-5,7-Dien-3Beta-Ol [cytosol] => H+ [cytosol] + ADP [cytosol] + Orthophosphate [cytosol] + Cholesta-5,7-Dien-3Beta-Ol [extracellular space]
   Note: no evidence for such reaction, transport mechanism similar to cholesterol is assumed.

1643. Transport of Cholesta-5, 7-Dien-3Beta-Ol, Diffusion (7DHCHSTEROLtd)
   Cholesta-5,7-Dien-3Beta-Ol [cytosol] <=> Cholesta-5,7-Dien-3Beta-Ol [extracellular space]
   Note: no evidence for such reaction,diffusion is assumed.

1644. D-Arabitol Transport via Diffusion (ABT_Dt)
   D-Arabitol [extracellular space] <=> D-Arabitol [cytosol]
   Note: pentose sugar, same as ribose

1645. D-Arabitol Transport in via Proton Symporter (ABT_Dt2)
   H+ [extracellular space] + D-Arabitol [extracellular space] <=> H+ [cytosol] + D-Arabitol [cytosol]
   Note: pentose sugar, same as ribose

1646. Transport of N-Acetyl-L-Glutamate, Diffusion (ACGLUtd)
   N-Acetyl-L-Glutamate [cytosol] <=> N-Acetyl-L-Glutamate [extracellular space]
   Note: no evidence for such reaction,diffusion is assumed.

1647. Extracellular Transport of Acetyl-Glycine (ACGLYte)
   Acetyl-Glycine [cytosol] <=> Acetyl-Glycine [extracellular space]
   Evidence: PMID 24816252
   Note: diffusion of acetylglycine for secretion into blood

1648. Intracellular Transport of Acetyl-Lysine (ACLYStm)
   Acetyl-L-Lysine [mitochondrion] <=> Acetyl-L-Lysine [cytosol]
   Note: no evidence for such reaction,diffusion is assumed.

1649. Transport of Acetyl-Lysine, Extracellular (ACLYSt)
   Acetyl-L-Lysine [cytosol] <=> Acetyl-L-Lysine [extracellular space]
   Note: no evidence for such reaction,diffusion is assumed.

1650. Diffusion of N(2)-Acetyl-L-Ornithine (ACORNt)
   N(2)-Acetyl-L-Ornithine [cytosol] <=> N(2)-Acetyl-L-Ornithine [extracellular space]
   Note: no evidence for such reaction, diffusion assumed.

1651. Extracellular Transport of Acetyl-Threonine (ACTHRte)
   Acetyl-Threonine [cytosol] <=> Acetyl-Threonine [extracellular space]
   Evidence: PMID 24816252
   Note: diffusion of acetyl-threonine for secretion into blood

1652. Transport of Adipic Acid, Diffusion (ADPACtd)
   Adipic Acid [cytosol] <=> Adipic Acid [extracellular space]
   Note: simple diffusion of fatty acids freely across membranes

1653. Secretion of 2-Hydroxyadipic Acid (ADPOHt)
   2-Hydroxyadipic Acid [cytosol] <=> 2-Hydroxyadipic Acid [extracellular space]
   Note: no evidence for such reaction,diffusion is assumed.

1654. Transport of Allantoin (ALLTNt)
   Allantoin [cytosol] <=> Allantoin [extracellular space]
   Note: no evidence for such reaction, diffusion assumed.

1655. Transport of S-Adenosyl-L-Methionine, Paracellular Transport (AMETt)
   S-Adenosyl-L-Methionine [cytosol] <=> S-Adenosyl-L-Methionine [extracellular space]
   Evidence: PMID 15901349
   Note: This low cell accumulation supports the finding of paracellular transport as the only mode of cell membrane transport. Increased hepatocellular protection for SAMe may be accomplished by converting SAMe to a more lipid-soluble prodrug.

1656. S-Adenosyl-L-Methionine:Histamine N-Tele-Methyltransferase, Extracellular (SAMHISTAe)
   Histamine + S-Adenosyl-L-Methionine => H+ + S-Adenosyl-L-Homocysteine + N(Tele)-Methylhistaminium  (extracellular space)
   Genes: HNMT
   Evidence: PMID 12358773
   Note: possible existence of a membrane-bound form of the HNMT proteins in neuronal cells

1657. Transport of S-Adenosyl-L-Homocysteine (AHCYSte)
   S-Adenosyl-L-Homocysteine [extracellular space] <=> S-Adenosyl-L-Homocysteine [cytosol]

1658. Facilitated Diffusion Through Uniport Oct1 into Extracellular Space (MHISTAte), EC 3.6.3.44
   N(Tele)-Methylhistaminium [cytosol] <=> N(Tele)-Methylhistaminium [extracellular space]
   Genes: SLC22A3
   Evidence: PMID 12883891, 16648665
   Note: Uniport transport for histamine, also possibly used for methyl-histamine transport ("solute carrier family 22 (organic cation transporter), member 2 - Polyspecific organic cation transporters in the liver, kidney, intestine, and other organs are critical for elimination of many endogenous small organic cations as well as a wide array of drugs and environmental toxins. This gene is one of three similar cation transporter genes located in a cluster on chromosome 6. The encoded protein contains twelve putative transmembrane domains and is a plasma integral membrane protein. It is found primarily 

1659. Secretion of 19-Hydroxyandrost-4-Ene-3, 17-Dione (AND19ONEt)
   19-Hydroxyandrost-4-Ene-3,17-Dione [cytosol] <=> 19-Hydroxyandrost-4-Ene-3,17-Dione [extracellular space]
   Note: no evidence for such reaction,diffusion is assumed.

1660. Transport of Biliverdin (BILIVERDt)
   Sodium [cytosol] + Biliverdin [cytosol] <=> Sodium [extracellular space] + Biliverdin [extracellular space]
   Note: no evidence for such reaction, similar transport as bilirubin is assumed.

1661. (S)-2-Aminobutanoate (C02356t)
   (S)-2-Aminobutanoate [cytosol] <=> (S)-2-Aminobutanoate [extracellular space]
   Note: no evidence for such reaction,diffusion is assumed.

1662. Transport of N-Acetylmethionine, Extracellular (C02712te)
   Sodium [cytosol] + N-Acetylmethionine [cytosol] <=> Sodium [extracellular space] + N-Acetylmethionine [extracellular space]
   Genes: SLC13A3
   Evidence: PMID 15337171, 21554324
   Note: Transport of N-acetylaspartate via murine sodium/dicarboxylate cotransporter NaDC3 and expression of this transporter and aspartoacylase II in ocular tissues in mouse.

1663. Transport of Deoxycholate (C04483t1)
   H2O [cytosol] + ATP [cytosol] + Deoxycholate [cytosol] => H+ [cytosol] + ADP [cytosol] + Orthophosphate [cytosol] + Deoxycholate [extracellular space]
   Genes: ABCB11 or ABCC3 or ABCC11
   Note: ABC transport for bile acids

1664. Transport of 13(S)-HPODE, Active (C04717ATP)
   H2O [cytosol] + ATP [cytosol] + 13-L-Hydroperoxylinoleic Acid [cytosol] => H+ [cytosol] + ADP [cytosol] + Orthophosphate [cytosol] + 13-L-Hydroperoxylinoleic Acid [extracellular space]
   Evidence: PMID 9831619, 5555776, 23104810
   Note: Energy required for efflux of long chain fatty acids. We surmised that E. coli already possesses the ability to secrete FFA via native drug efflux pumps or other transport machinery and sought to identify the genes responsible in this study such that they could be overexpressed to allow improved production of FFA.

1665. Transport of 13(S)-HPODE, Diffusion (C04717td)
   13-L-Hydroperoxylinoleic Acid [cytosol] <=> 13-L-Hydroperoxylinoleic Acid [extracellular space]
   Note: no evidence for such reaction,diffusion is assumed.

1666. Transport of 5(S)-HETE, Active Transport (C04805ATP)
   H2O [cytosol] + ATP [cytosol] + 5-Hydroxyeicosatetraenoate [cytosol] => H+ [cytosol] + ADP [cytosol] + Orthophosphate [cytosol] + 5-Hydroxyeicosatetraenoate [extracellular space]
   Evidence: PMID 9831619, 5555776, 23104810
   Note: Energy required for efflux of long chain fatty acids. We surmised that E. coli already possesses the ability to secrete FFA via native drug efflux pumps or other transport machinery and sought to identify the genes responsible in this study such that they could be overexpressed to allow improved production of FFA.

1667. Transport of 5(S)-HETE, Diffusion (C04805td)
   5-Hydroxyeicosatetraenoate [cytosol] <=> 5-Hydroxyeicosatetraenoate [extracellular space]
   Note: no evidence for such reaction,diffusion is assumed.